# Biosynthesis of cofactors - Methylococcus geothermalis (part 1 of 2)
KEGG pathway metu01240
Organism: Methylococcus geothermalis (Prokaryotes > Bacteria > other Gammaproteobacteria > Methylococcus)
Derived from the reference map by orthology, which does not show that the pathway is active here.
Only part of this genome's gene assignments is listed here.
Class: Pathway map

## Heme biosynthesis, plants and bacteria, glutamate => heme (module M00121, complete in this genome)
1. L-Glutamate => L-Glutamyl-tRNA(Glu). tRNA(Glu) + L-Glutamate + ATP <=> L-Glutamyl-tRNA(Glu) + Diphosphate + AMP (R05578, EC 6.1.1.17, 6.1.1.24). Catalysed by glutamyl-tRNA synthetase: gltX (GNH96_06305); nondiscriminating glutamyl-tRNA synthetase: GNH96_13760.
2. L-Glutamyl-tRNA(Glu) => (S)-4-Amino-5-oxopentanoate. L-Glutamyl-tRNA(Glu) + NADPH + H+ <=> (S)-4-Amino-5-oxopentanoate + tRNA(Glu) + NADP+ (R04109, EC 1.2.1.70). Catalysed by glutamyl-tRNA reductase: GNH96_12740.
3. (S)-4-Amino-5-oxopentanoate => 5-Aminolevulinate. 5-Aminolevulinate <=> (S)-4-Amino-5-oxopentanoate (R02272, EC 5.4.3.8). Catalysed by glutamate-1-semialdehyde 2,1-aminomutase: hemL (GNH96_02605).
4. 5-Aminolevulinate => Porphobilinogen. 2 5-Aminolevulinate <=> Porphobilinogen + 2 H2O (R00036, EC 4.2.1.24). Catalysed by porphobilinogen synthase: hemB (GNH96_00570).
5. Porphobilinogen => Hydroxymethylbilane. 4 Porphobilinogen + H2O <=> Hydroxymethylbilane + 4 Ammonia (R00084, EC 2.5.1.61). Catalysed by hydroxymethylbilane synthase: hemC (GNH96_02120).
6. Hydroxymethylbilane => Uroporphyrinogen III. Hydroxymethylbilane <=> Uroporphyrinogen III + H2O (R03165, EC 4.2.1.75). Catalysed by uroporphyrinogen III methyltransferase / synthase: hemDX (GNH96_02125).
7. Uroporphyrinogen III => Coproporphyrinogen III. Uroporphyrinogen III <=> Coproporphyrinogen III + 4 CO2 (R03197, EC 4.1.1.37). Catalysed by uroporphyrinogen decarboxylase: GNH96_01715.
8. Coproporphyrinogen III => Protoporphyrinogen IX. Coproporphyrinogen III + Oxygen <=> Protoporphyrinogen IX + 2 CO2 + 2 H2O (R03220, EC 1.3.3.3). Catalysed by coproporphyrinogen III oxidase: hemF (GNH96_00560). Alternatively: Coproporphyrinogen III + 2 S-Adenosyl-L-methionine <=> Protoporphyrinogen IX + 2 CO2 + 2 L-Methionine + 2 5'-Deoxyadenosine (R06895, EC 1.3.98.3). Catalysed by oxygen-independent coproporphyrinogen III oxidase: hemN (GNH96_02905).
9. Protoporphyrinogen IX => Protoporphyrin. Protoporphyrinogen IX + 3 Acceptor <=> Protoporphyrin + 3 Reduced acceptor (R12605, EC 1.3.99.-). Catalysed by protoporphyrinogen IX oxidase: hemJ (GNH96_09910).
10. Protoporphyrin => Heme. Protoporphyrin + Fe2+ <=> Heme + 2 H+ (R00310, EC 4.98.1.1). Catalysed by protoporphyrin/coproporphyrin ferrochelatase: GNH96_08165.

## Pimeloyl-ACP biosynthesis, BioC-BioH pathway, malonyl-ACP => pimeloyl-ACP (module M00572, complete in this genome)
1. Malonyl-[acyl-carrier protein] => Malonyl-[acp] methyl ester. S-Adenosyl-L-methionine + Malonyl-[acyl-carrier protein] <=> S-Adenosyl-L-homocysteine + Malonyl-[acp] methyl ester (R09543, EC 2.1.1.197). Catalysed by malonyl-CoA O-methyltransferase: bioC (GNH96_12355).
2. Malonyl-[acp] methyl ester => 3-Ketoglutaryl-[acp] methyl ester. Malonyl-[acp] methyl ester + Malonyl-[acyl-carrier protein] <=> 3-Ketoglutaryl-[acp] methyl ester + CO2 + Acyl-carrier protein (R10115, EC 2.3.1.179, 2.3.1.41). Catalysed by 3-oxoacyl-[acyl-carrier-protein] synthase I: fabB (GNH96_03455), GNH96_13230; 3-oxoacyl-[acyl-carrier-protein] synthase II: fabF (GNH96_07155), fabF (GNH96_13840).
3. 3-Ketoglutaryl-[acp] methyl ester => 3-Hydroxyglutaryl-[acp] methyl ester. 3-Ketoglutaryl-[acp] methyl ester + NADPH + H+ <=> 3-Hydroxyglutaryl-[acp] methyl ester + NADP+ (R10116, EC 1.1.1.100). Catalysed by 3-oxoacyl-[acyl-carrier protein] reductase: fabG (GNH96_07145), fabG (GNH96_13215).
4. 3-Hydroxyglutaryl-[acp] methyl ester => Enoylglutaryl-[acp] methyl ester. 3-Hydroxyglutaryl-[acp] methyl ester <=> Enoylglutaryl-[acp] methyl ester + H2O (R10117, EC 4.2.1.59). Catalysed by 3-hydroxyacyl-[acyl-carrier-protein] dehydratase: fabZ (GNH96_05690).
5. Enoylglutaryl-[acp] methyl ester => Glutaryl-[acp] methyl ester. Enoylglutaryl-[acp] methyl ester + NADPH + H+ <=> Glutaryl-[acp] methyl ester + NADP+ (R10118, EC 1.3.1.10). Catalysed by enoyl-[acyl-carrier protein] reductase I: GNH96_09935.
6. Glutaryl-[acp] methyl ester => 3-Ketopimeloyl-[acp] methyl ester. Glutaryl-[acp] methyl ester + Malonyl-[acyl-carrier protein] <=> 3-Ketopimeloyl-[acp] methyl ester + CO2 + Acyl-carrier protein (R10119, EC 2.3.1.179, 2.3.1.41). Catalysed by 3-oxoacyl-[acyl-carrier-protein] synthase I: fabB, GNH96_13230; 3-oxoacyl-[acyl-carrier-protein] synthase II: fabF.
7. 3-Ketopimeloyl-[acp] methyl ester => 3-Hydroxypimeloyl-[acp] methyl ester. 3-Ketopimeloyl-[acp] methyl ester + NADPH + H+ <=> 3-Hydroxypimeloyl-[acp] methyl ester + NADP+ (R10120, EC 1.1.1.100). Catalysed by 3-oxoacyl-[acyl-carrier protein] reductase: fabG.
8. 3-Hydroxypimeloyl-[acp] methyl ester => Enoylpimeloyl-[acp] methyl ester. 3-Hydroxypimeloyl-[acp] methyl ester <=> Enoylpimeloyl-[acp] methyl ester + H2O (R10121, EC 4.2.1.59). Catalysed by 3-hydroxyacyl-[acyl-carrier-protein] dehydratase: fabZ.
9. Enoylpimeloyl-[acp] methyl ester => Pimeloyl-[acyl-carrier protein] methyl ester. Enoylpimeloyl-[acp] methyl ester + NADPH + H+ <=> Pimeloyl-[acyl-carrier protein] methyl ester + NADP+ (R10122, EC 1.3.1.10). Catalysed by enoyl-[acyl-carrier protein] reductase I: GNH96_09935.
10. Pimeloyl-[acyl-carrier protein] methyl ester => Pimeloyl-[acyl-carrier protein]. Pimeloyl-[acyl-carrier protein] methyl ester + H2O <=> Pimeloyl-[acyl-carrier protein] + Methanol (R09725, EC 3.1.1.85). Catalysed by pimeloyl-[acyl-carrier protein] methyl ester esterase: bioH (GNH96_12360).

## Siroheme biosynthesis, glutamyl-tRNA => siroheme (module M00846, complete in this genome)
1. L-Glutamyl-tRNA(Glu) => (S)-4-Amino-5-oxopentanoate. Reaction R04109 (GNH96_12740), as in step 2 of module M00121.
2. (S)-4-Amino-5-oxopentanoate => 5-Aminolevulinate. Reaction R02272 (hemL), as in step 3 of module M00121.
3. 5-Aminolevulinate => Porphobilinogen. Reaction R00036 (hemB), as in step 4 of module M00121.
4. Porphobilinogen => Hydroxymethylbilane. Reaction R00084 (hemC), as in step 5 of module M00121.
5. Hydroxymethylbilane => Uroporphyrinogen III. Reaction R03165 (hemDX), as in step 6 of module M00121.
6. Uroporphyrinogen III => Precorrin 2. 2 S-Adenosyl-L-methionine + Uroporphyrinogen III <=> 2 S-Adenosyl-L-homocysteine + Precorrin 2 (R03194, EC 2.1.1.107). Catalysed by uroporphyrin-III C-methyltransferase / precorrin-2 dehydrogenase / sirohydrochlorin ferrochelatase: cobA (GNH96_08010); uroporphyrinogen III methyltransferase / synthase: hemDX.
7. Precorrin 2 => Sirohydrochlorin. Precorrin 2 + NAD+ <=> Sirohydrochlorin + NADH + H+ (R03947, EC 1.3.1.76). Catalysed by uroporphyrin-III C-methyltransferase / precorrin-2 dehydrogenase / sirohydrochlorin ferrochelatase: cobA.
8. Sirohydrochlorin => Siroheme. Siroheme + 2 H+ <=> Fe2+ + Sirohydrochlorin (R02864, EC 4.99.1.4). Catalysed by uroporphyrin-III C-methyltransferase / precorrin-2 dehydrogenase / sirohydrochlorin ferrochelatase: cobA.

## Tetrahydrofolate biosynthesis, GTP => THF (module M00126, complete in this genome)
1. GTP => Formamidopyrimidine nucleoside triphosphate. GTP + H2O <=> Formamidopyrimidine nucleoside triphosphate (R00428, EC 3.5.4.16). Catalysed by GTP cyclohydrolase IA: folE (GNH96_08170).
2. Formamidopyrimidine nucleoside triphosphate => 2,5-Diaminopyrimidine nucleoside triphosphate. Formamidopyrimidine nucleoside triphosphate + H2O <=> 2,5-Diaminopyrimidine nucleoside triphosphate + Formate (R05046, EC 3.5.4.16). Catalysed by GTP cyclohydrolase IA: folE.
3. 2,5-Diaminopyrimidine nucleoside triphosphate <=> 2,5-Diamino-6-(5'-triphosphoryl-3',4'-trihydroxy-2'-oxopentyl)-amino-4-oxopyrimidine (R05048, EC 3.5.4.16). Catalysed by GTP cyclohydrolase IA: folE.
4. 2,5-Diamino-6-(5'-triphosphoryl-3',4'-trihydroxy-2'-oxopentyl)-amino-4-oxopyrimidine => 7,8-Dihydroneopterin 3'-triphosphate. 7,8-Dihydroneopterin 3'-triphosphate + H2O <=> 2,5-Diamino-6-(5'-triphosphoryl-3',4'-trihydroxy-2'-oxopentyl)-amino-4-oxopyrimidine (R04639, EC 3.5.4.16). Catalysed by GTP cyclohydrolase IA: folE.
5. 7,8-Dihydroneopterin 3'-triphosphate => Dihydroneopterin phosphate. Reaction R04638.
6. Dihydroneopterin phosphate => 7,8-Dihydroneopterin. Reaction R04621.
  Alternative to steps 5-6: 7,8-Dihydroneopterin 3'-triphosphate => 7,8-Dihydroneopterin. 7,8-Dihydroneopterin 3'-triphosphate + 3 H2O <=> 7,8-Dihydroneopterin + 3 Orthophosphate (R04620, EC 3.1.3.1). Catalysed by alkaline phosphatase: GNH96_01160; alkaline phosphatase D: GNH96_03855.
7. 7,8-Dihydroneopterin => 6-(Hydroxymethyl)-7,8-dihydropterin. 7,8-Dihydroneopterin <=> Glycolaldehyde + 6-(Hydroxymethyl)-7,8-dihydropterin (R03504, EC 4.1.2.25). Catalysed by 7,8-dihydroneopterin aldolase/epimerase/oxygenase: folB (GNH96_03210).
8. 6-(Hydroxymethyl)-7,8-dihydropterin => 6-Hydroxymethyl-7,8-dihydropterin diphosphate. ATP + 6-(Hydroxymethyl)-7,8-dihydropterin <=> AMP + 6-Hydroxymethyl-7,8-dihydropterin diphosphate (R03503, EC 2.7.6.3). Catalysed by 2-amino-4-hydroxy-6-hydroxymethyldihydropteridine diphosphokinase: folK (GNH96_03215), folK (GNH96_14385).
9. From the product of step 7: 6-(Hydroxymethyl)-7,8-dihydropterin => Dihydropteroate. 6-(Hydroxymethyl)-7,8-dihydropterin + 4-Aminobenzoate <=> Dihydropteroate + H2O (R03066, EC 2.5.1.15). Catalysed by dihydropteroate synthase: folP (GNH96_14405).
10. From the product of step 8: 6-Hydroxymethyl-7,8-dihydropterin diphosphate => Dihydropteroate. 6-Hydroxymethyl-7,8-dihydropterin diphosphate + 4-Aminobenzoate <=> Diphosphate + Dihydropteroate (R03067, EC 2.5.1.15). Catalysed by dihydropteroate synthase: folP.
11. Dihydropteroate => Dihydrofolate. ATP + Dihydropteroate + L-Glutamate <=> ADP + Orthophosphate + Dihydrofolate (R02237, EC 6.3.2.12, 6.3.2.17). Catalysed by dihydrofolate synthase / folylpolyglutamate synthase: folC (GNH96_05465).
12. Dihydrofolate <=> Tetrahydrofolate. Tetrahydrofolate + NAD+ <=> Dihydrofolate + NADH + H+ (R00936, EC 1.5.1.3). Catalysed by dihydrofolate reductase: GNH96_04180. Alternatively: Tetrahydrofolate + NADP+ <=> Dihydrofolate + NADPH + H+ (R00939, EC 1.5.1.3). Catalysed by dihydrofolate reductase: GNH96_04180.

## Pyrimidine ribonucleotide biosynthesis, UMP => UDP/UTP,CDP/CTP (module M00052, complete in this genome)
1. UMP <=> UDP. ATP + UMP <=> ADP + UDP (R00158, EC 2.7.4.22). Catalysed by uridylate kinase: GNH96_11545.
2. UDP <=> UTP. ATP + UDP <=> ADP + UTP (R00156, EC 2.7.4.6). Catalysed by nucleoside-diphosphate kinase: GNH96_03420.
3. UTP => CTP. ATP + UTP + Ammonia <=> ADP + Orthophosphate + CTP (R00571, EC 6.3.4.2). Catalysed by CTP synthase: GNH96_15570. Alternatively: ATP + UTP + L-Glutamine + H2O <=> ADP + Orthophosphate + CTP + L-Glutamate (R00573, EC 6.3.4.2). Catalysed by CTP synthase: GNH96_15570.
4. CTP <=> CDP. ATP + CDP <=> ADP + CTP (R00570, EC 2.7.4.6). Catalysed by nucleoside-diphosphate kinase: GNH96_03420.

## NAD biosynthesis, aspartate => quinolinate => NAD (module M00115, complete in this genome)
1. L-Aspartate => Iminoaspartate. L-Aspartate + Oxygen <=> Iminoaspartate + Hydrogen peroxide (R00481, EC 1.4.3.16). Catalysed by L-aspartate oxidase: nadB (GNH96_09290).
2. Iminoaspartate => Quinolinate. Quinolinate + 2 H2O + Orthophosphate <=> Iminoaspartate + Glycerone phosphate (R04292, EC 2.5.1.72). Catalysed by quinolinate synthase: nadA (GNH96_13965).
3. Quinolinate => Nicotinate D-ribonucleotide. Nicotinate D-ribonucleotide + Diphosphate + CO2 <=> Quinolinate + 5-Phospho-alpha-D-ribose 1-diphosphate (R03348, EC 2.4.2.19). Catalysed by nicotinate-nucleotide pyrophosphorylase (carboxylating): nadC (GNH96_02305).
4. Nicotinate D-ribonucleotide => Deamino-NAD+. ATP + Nicotinate D-ribonucleotide <=> Diphosphate + Deamino-NAD+ (R03005, EC 2.7.7.18). Catalysed by nicotinate-nucleotide adenylyltransferase: nadD (GNH96_13120).
5. Deamino-NAD+ => NAD+. ATP + Deamino-NAD+ + L-Glutamine + H2O <=> AMP + Diphosphate + NAD+ + L-Glutamate (R00257, EC 6.3.5.1). Catalysed by NAD+ synthase (glutamine-hydrolysing): GNH96_08535.

## Pantothenate biosynthesis, valine/L-aspartate => pantothenate (module M00119, complete in this genome)
1. L-Valine <=> 3-Methyl-2-oxobutanoic acid. L-Valine + 2-Oxoglutarate <=> 3-Methyl-2-oxobutanoic acid + L-Glutamate (R01214, EC 2.6.1.42). Catalysed by branched-chain amino acid aminotransferase: GNH96_14525.
2. 3-Methyl-2-oxobutanoic acid => 2-Dehydropantoate. 5,10-Methylenetetrahydrofolate + 3-Methyl-2-oxobutanoic acid + H2O <=> Tetrahydrofolate + 2-Dehydropantoate (R01226, EC 2.1.2.11). Catalysed by 3-methyl-2-oxobutanoate hydroxymethyltransferase: panB (GNH96_14390).
3. 2-Dehydropantoate => (R)-Pantoate. (R)-Pantoate + NADP+ <=> 2-Dehydropantoate + NADPH + H+ (R02472, EC 1.1.1.169). Catalysed by 2-dehydropantoate 2-reductase: GNH96_15620.
4. New starting compound: L-Aspartate => beta-Alanine. L-Aspartate <=> beta-Alanine + CO2 (R00489, EC 4.1.1.11). Catalysed by aspartate 1-decarboxylase: GNH96_14400.
5. (R)-Pantoate + beta-Alanine => Pantothenate. ATP + (R)-Pantoate + beta-Alanine <=> AMP + Diphosphate + Pantothenate (R02473, EC 6.3.2.1). Catalysed by pantoate--beta-alanine ligase: GNH96_14395.

## Coenzyme A biosynthesis, pantothenate => CoA (module M00120, complete in this genome)
1. Pantothenate => D-4'-Phosphopantothenate. ATP + Pantothenate <=> ADP + D-4'-Phosphopantothenate (R03018, EC 2.7.1.33). Catalysed by type III pantothenate kinase: GNH96_09775.
2. D-4'-Phosphopantothenate => (R)-4'-Phosphopantothenoyl-L-cysteine. CTP + D-4'-Phosphopantothenate + L-Cysteine <=> CMP + Diphosphate + (R)-4'-Phosphopantothenoyl-L-cysteine (R04231, EC 6.3.2.5). Catalysed by phosphopantothenoylcysteine decarboxylase / phosphopantothenate---cysteine ligase: coaBC (GNH96_00525).
3. (R)-4'-Phosphopantothenoyl-L-cysteine => Pantetheine 4'-phosphate. (R)-4'-Phosphopantothenoyl-L-cysteine <=> Pantetheine 4'-phosphate + CO2 (R03269, EC 4.1.1.36). Catalysed by phosphopantothenoylcysteine decarboxylase / phosphopantothenate---cysteine ligase: coaBC.
4. Pantetheine 4'-phosphate => Dephospho-CoA. ATP + Pantetheine 4'-phosphate <=> Diphosphate + Dephospho-CoA (R03035, EC 2.7.7.3). Catalysed by pantetheine-phosphate adenylyltransferase: coaD (GNH96_02670).
5. Dephospho-CoA => CoA. ATP + Dephospho-CoA <=> ADP + CoA (R00130, EC 2.7.1.24). Catalysed by dephospho-CoA kinase: GNH96_07995.

## Biotin biosynthesis, pimeloyl-ACP/CoA => biotin (module M00123, complete in this genome)
1. Pimeloyl-[acyl-carrier protein] => 8-Amino-7-oxononanoate. Pimeloyl-[acyl-carrier protein] + L-Alanine <=> 8-Amino-7-oxononanoate + Acyl-carrier protein + CO2 (R10124, EC 2.3.1.47). Catalysed by 8-amino-7-oxononanoate synthase: bioF (GNH96_12365).
2. New starting compound: Pimeloyl-CoA => 8-Amino-7-oxononanoate. Pimeloyl-CoA + L-Alanine <=> 8-Amino-7-oxononanoate + CoA + CO2 (R03210, EC 2.3.1.47). Catalysed by 8-amino-7-oxononanoate synthase: bioF.
3. 8-Amino-7-oxononanoate => 7,8-Diaminononanoate. S-Adenosyl-L-methionine + 8-Amino-7-oxononanoate <=> S-Adenosyl-4-methylthio-2-oxobutanoate + 7,8-Diaminononanoate (R03231, EC 2.6.1.62). Catalysed by adenosylmethionine---8-amino-7-oxononanoate aminotransferase: GNH96_02450.
4. 7,8-Diaminononanoate => Dethiobiotin. ATP + 7,8-Diaminononanoate + CO2 <=> ADP + Orthophosphate + Dethiobiotin (R03182, EC 6.3.3.3). Catalysed by dethiobiotin synthetase: bioD (GNH96_12350).
5. Dethiobiotin => Biotin. Dethiobiotin + Sulfur donor + 2 S-Adenosyl-L-methionine + 2 e- + 2 H+ <=> Biotin + 2 L-Methionine + 2 5'-Deoxyadenosine (R01078, EC 2.8.1.6). Catalysed by biotin synthase: bioB (GNH96_12370).

## Molybdenum cofactor biosynthesis, GTP => molybdenum cofactor (module M00880, complete in this genome)
1. GTP => (8S)-3',8-Cyclo-7,8-dihydroguanosine 5'-triphosphate. GTP + S-Adenosyl-L-methionine + Reduced acceptor <=> (8S)-3',8-Cyclo-7,8-dihydroguanosine 5'-triphosphate + 5'-Deoxyadenosine + L-Methionine + Acceptor (R09394, EC 4.1.99.22). Catalysed by GTP 3',8-cyclase: moaA (GNH96_08245).
2. (8S)-3',8-Cyclo-7,8-dihydroguanosine 5'-triphosphate => Precursor Z. (8S)-3',8-Cyclo-7,8-dihydroguanosine 5'-triphosphate + H2O <=> Precursor Z + Diphosphate (R11372, EC 4.6.1.17). Catalysed by cyclic pyranopterin monophosphate synthase: moaC (GNH96_04175).
3. Precursor Z => Molybdopterin. Precursor Z + 2 Thiocarboxy-[sulfur-carrier protein] <=> Molybdopterin + 2 Sulfur-carrier protein (R09395, EC 2.8.1.12). Catalysed by molybdopterin synthase catalytic subunit: GNH96_02095.
4. Molybdopterin => Adenylated molybdopterin. ATP + Molybdopterin <=> Diphosphate + Adenylated molybdopterin (R09726, EC 2.7.7.75). Catalysed by molybdopterin adenylyltransferase: moaB (GNH96_06555).
5. Adenylated molybdopterin => Molybdoenzyme molybdenum cofactor. Adenylated molybdopterin + Molybdate <=> Molybdoenzyme molybdenum cofactor + AMP + H2O (R09735, EC 2.10.1.1). Catalysed by molybdopterin molybdotransferase: GNH96_07500.

## Adenine ribonucleotide biosynthesis, IMP => ADP,ATP (module M00049, complete in this genome)
1. IMP => N6-(1,2-Dicarboxyethyl)-AMP. GTP + IMP + L-Aspartate <=> GDP + Orthophosphate + N6-(1,2-Dicarboxyethyl)-AMP (R01135, EC 6.3.4.4). Catalysed by adenylosuccinate synthase: GNH96_07255.
2. N6-(1,2-Dicarboxyethyl)-AMP => AMP. N6-(1,2-Dicarboxyethyl)-AMP <=> Fumarate + AMP (R01083, EC 4.3.2.2). Catalysed by adenylosuccinate lyase: purB (GNH96_09755).
3. AMP => ADP. ATP + AMP <=> 2 ADP (R00127, EC 2.7.4.3). Catalysed by adenylate kinase: GNH96_06815.
4. ADP => ATP. ATP + NDP <=> ADP + Nucleoside triphosphate (R00331, EC 2.7.4.6). Catalysed by nucleoside-diphosphate kinase: GNH96_03420.

## C1-unit interconversion, prokaryotes (module M00140, complete in this genome)
1. Tetrahydrofolate => 5,10-Methylenetetrahydrofolate. 5,10-Methylenetetrahydrofolate + Glycine + H2O <=> Tetrahydrofolate + L-Serine (R00945, EC 2.1.2.1). Catalysed by glycine hydroxymethyltransferase: GNH96_07375.
2. 5,10-Methylenetetrahydrofolate <=> 5,10-Methenyltetrahydrofolate. 5,10-Methylenetetrahydrofolate + NADP+ <=> 5,10-Methenyltetrahydrofolate + NADPH (R01220, EC 1.5.1.5). Catalysed by methylenetetrahydrofolate/methylenetetrahydromethanopterin dehydrogenase (NADP+): GNH96_13770.
3. 5,10-Methenyltetrahydrofolate <=> 10-Formyltetrahydrofolate. 5,10-Methenyltetrahydrofolate + H2O <=> 10-Formyltetrahydrofolate + H+ (R01655, EC 3.5.4.9). Catalysed by methenyltetrahydrofolate cyclohydrolase: GNH96_13775.
4. 10-Formyltetrahydrofolate => Tetrahydrofolate. Tetrahydrofolate + Formate + ATP <=> ADP + Orthophosphate + 10-Formyltetrahydrofolate (R00943, EC 6.3.4.3). Catalysed by formate--tetrahydrofolate ligase: GNH96_09020.

## Lipoic acid biosynthesis, plants and bacteria, octanoyl-ACP => dihydrolipoyl-E2/H (module M00881, complete in this genome)
1. Octanoyl-[acp] => [Lipoyl-carrier protein E2]-N6-octanoyl-L-lysine. Octanoyl-[acp] + Lipoyl-carrier protein E2 <=> [Lipoyl-carrier protein E2]-N6-octanoyl-L-lysine + Acyl-carrier protein (R12427, EC 2.3.1.181). Catalysed by lipoyl(octanoyl) transferase: lipB (GNH96_02870).
2. [Lipoyl-carrier protein E2]-N6-octanoyl-L-lysine => Enzyme N6-(dihydrolipoyl)lysine. [Lipoyl-carrier protein E2]-N6-octanoyl-L-lysine + [Fe-S] cluster scaffold protein carrying a [4Fe-4S]2+ cluster + 2 S-Adenosyl-L-methionine + 2 Reduced [2Fe-2S] ferredoxin + 8 H+ <=> Enzyme N6-(dihydrolipoyl)lysine + [Fe-S] cluster scaffold protein + 2 Hydrogen sulfide + 4 Fe2+ + 2 L-Methionine + 2 5'-Deoxyadenosine + 2 Oxidized [2Fe-2S] ferredoxin (R12423, EC 2.8.1.8). Catalysed by lipoyl synthase: lipA (GNH96_02875).
3. From the substrate of step 1: Octanoyl-[acp] => [Glycine cleavage system H]-N6-octanoyl-L-lysine. Octanoyl-[acp] + Glycine cleavage system H <=> [Glycine cleavage system H]-N6-octanoyl-L-lysine + Acyl-carrier protein (R12428, EC 2.3.1.181). Catalysed by lipoyl(octanoyl) transferase: lipB.
4. [Glycine cleavage system H]-N6-octanoyl-L-lysine => Dihydrolipoylprotein. [Glycine cleavage system H]-N6-octanoyl-L-lysine + [Fe-S] cluster scaffold protein carrying a [4Fe-4S]2+ cluster + 2 S-Adenosyl-L-methionine + 2 Reduced [2Fe-2S] ferredoxin + 8 H+ <=> Dihydrolipoylprotein + [Fe-S] cluster scaffold protein + 2 Hydrogen sulfide + 4 Fe2+ + 2 L-Methionine + 2 5'-Deoxyadenosine + 2 Oxidized [2Fe-2S] ferredoxin (R12424, EC 2.8.1.8). Catalysed by lipoyl synthase: lipA.

## Glutathione biosynthesis, glutamate => glutathione (module M00118, complete in this genome)
1. L-Glutamate => gamma-L-Glutamyl-L-cysteine. ATP + L-Glutamate + L-Cysteine <=> ADP + Orthophosphate + gamma-L-Glutamyl-L-cysteine (R00894, EC 6.3.2.2). Catalysed by glutamate---cysteine ligase: GNH96_05590.
2. gamma-L-Glutamyl-L-cysteine => Glutathione. ATP + gamma-L-Glutamyl-L-cysteine + Glycine <=> ADP + Orthophosphate + Glutathione (R00497, EC 6.3.2.3). Catalysed by glutathione synthase: gshB (GNH96_14495).

## Riboflavin biosynthesis, plants and bacteria, GTP => riboflavin/FMN/FAD (module M00125, partly present)
1. GTP => 2,5-Diamino-6-(5-phospho-D-ribosylamino)pyrimidin-4(3H)-one. GTP + 4 H2O <=> Formate + 2,5-Diamino-6-(5-phospho-D-ribosylamino)pyrimidin-4(3H)-one + 2 Orthophosphate (R00425, EC 3.5.4.25). Catalysed by GTP cyclohydrolase II: ribA (GNH96_05545); 3,4-dihydroxy 2-butanone 4-phosphate synthase / GTP cyclohydrolase II: ribB (GNH96_07395).
2. 2,5-Diamino-6-(5-phospho-D-ribosylamino)pyrimidin-4(3H)-one => 5-Amino-6-(5'-phosphoribosylamino)uracil. 2,5-Diamino-6-(5-phospho-D-ribosylamino)pyrimidin-4(3H)-one + H2O <=> 5-Amino-6-(5'-phosphoribosylamino)uracil + Ammonia (R03459, EC 3.5.4.26). Catalysed by diaminohydroxyphosphoribosylaminopyrimidine deaminase / 5-amino-6-(5-phosphoribosylamino)uracil reductase: ribD (GNH96_07385).
